Pyrimidine metabolism in an organism or community that the file does not name
Subsystem of A. rectalis H1 (complicatedZ/CGP), a genome-scale metabolic model of an organism or community that the file does not name. It holds 34 reactions and 29 genes.
The model file names no subsystems; reactions are grouped by the subsystem or pathway that their identifiers have in BiGG, VMH, KEGG or MetaCyc, so a group may be only a fragment of its pathway.

- ATP + CMP + H+ <=> ADP + CDP in the cytosol. ATP:CMP phosphotransferase (EC 2.7.4.14, 2.7.4.25), encoded by GPLKCEIE_01933 or GPLKCEIE_00872 or GPLKCEIE_00333 or GPLKCEIE_03010 or GPLKCEIE_00446 or GPLKCEIE_02020.
- ATP + H+ + dCMP <=> ADP + dCDP in the cytosol. ATP:dCMP phosphotransferase (EC 2.7.4.14, 2.7.4.25), encoded by GPLKCEIE_01933 or GPLKCEIE_00872 or GPLKCEIE_00333 or GPLKCEIE_03010 or GPLKCEIE_00446 or GPLKCEIE_02020.
- dCTP + Cytidine <=> CMP + H+ + dCDP in the cytosol. dCTP:cytidine 5'-phosphotransferase (EC 2.7.1.48), encoded by GPLKCEIE_02585.
- Uridine + dCTP <=> H+ + UMP + dCDP in the cytosol. dCTP:uridine 5'-phosphotransferase (EC 2.7.1.48), encoded by GPLKCEIE_02585.
- dATP + Uridine <=> H+ + UMP + dADP in the cytosol. dATP:uridine 5'-phosphotransferase (EC 2.7.1.48), encoded by GPLKCEIE_02585.
- dGTP + Uridine <=> H+ + UMP + dGDP in the cytosol. dGTP:uridine 5'-phosphotransferase (EC 2.7.1.48), encoded by GPLKCEIE_02585.
- ATP + H+ + UMP <=> ADP + UDP in the cytosol. ATP:UMP phosphotransferase (EC 2.7.4.14, 2.7.4.22, 2.7.4.4), encoded by GPLKCEIE_02060.
- Uridine + dUTP <=> H+ + UMP + dUDP in the cytosol. dUTP:uridine 5'-phosphotransferase (EC 2.7.1.48), encoded by GPLKCEIE_02585.
- dUTP + Cytidine <=> CMP + H+ + dUDP in the cytosol. dUTP:cytidine 5'-phosphotransferase (EC 2.7.1.48), encoded by GPLKCEIE_02585.
- dGTP + Cytidine <=> CMP + H+ + dGDP in the cytosol. dGTP:cytidine 5'-phosphotransferase (EC 2.7.1.48), encoded by GPLKCEIE_02585.
- dATP + Cytidine <=> CMP + H+ + dADP in the cytosol. dATP:cytidine 5'-phosphotransferase (EC 2.7.1.48), encoded by GPLKCEIE_02585.
- H2O + H+ + dCMP => NH3 + dUMP in the cytosol. dCMP aminohydrolase (EC 3.5.4.12), encoded by GPLKCEIE_00351.
- 5-10-Methylenetetrahydrofolate + dUMP => dTMP + Dihydrofolate in the cytosol. 5,10-Methylenetetrahydrofolate:dUMP C-methyltransferase (EC 2.1.1.45), encoded by GPLKCEIE_01369.
- H2O + S-Dihydroorotate <=> H+ + N-Carbamoyl-L-aspartate in the cytosol. (S)-Dihydroorotate amidohydrolase (EC 3.5.2.3), encoded by GPLKCEIE_03027.
- TTP + Cytidine => CMP + H+ + dTDP in the cytosol. dTTP:cytidine 5'-phosphotransferase (EC 2.7.1.48), encoded by GPLKCEIE_02585.
- H2O + UppppU => UTP + H+ + UMP in the cytosol. P1,P4-bis(5'-uridyl)-tetraphosphate uridylohydrolase (EC 3.6.1.17), encoded by GPLKCEIE_00093.
- UTP + Uridine => UDP + H+ + UMP in the cytosol. UTP:uridine 5'-phosphotransferase (EC 2.7.1.48), encoded by GPLKCEIE_02585.
- H2O + ATP + L-Glutamine + UTP => ADP + Phosphate + L-Glutamate + CTP + 2 H+ in the cytosol. UTP:L-glutamine amido-ligase (ADP-forming) (EC 6.3.4.2), encoded by GPLKCEIE_00956.
- CTP + trdrd => H2O + dCTP + trdox in the cytosol. 2'-Deoxyuridine 5'-triphosphate:oxydized-thioredoxin 2'-oxidoreductase (EC 1.17.4.2), encoded by GPLKCEIE_02630.
- NADPH + H+ + trdox <=> NADP + trdrd in the cytosol. NADPH:oxidized-thioredoxin oxidoreductase (EC 1.6.4.5, 1.8.1.9), encoded by GPLKCEIE_01071 or GPLKCEIE_01244.
- UTP + trdrd => H2O + dUTP + trdox in the cytosol. 2'-Deoxyuridine 5'-triphosphate:oxydized-thioredoxin 2'-oxidoreductase (EC 1.17.4.2), encoded by GPLKCEIE_02630.
- H2O + dUTP => PPi + 2 H+ + dUMP in the cytosol. dUTP nucleotidohydrolase (EC 3.6.1.19, 3.6.1.23), encoded by GPLKCEIE_02495.
- ATP + NH3 + UTP => ADP + Phosphate + CTP + 2 H+ in the cytosol. UTP:ammonia ligase(ADP-forming) (EC 6.3.4.2), encoded by GPLKCEIE_00956.
- H2O + 2 ATP + L-Glutamine + H2CO3 => 2 ADP + Phosphate + L-Glutamate + 2 H+ + Carbamoylphosphate in the cytosol. hydrogen-carbonate:L-glutamine amido-ligase (ADP-forming, carbamate-phosphorylating) (EC 6.3.5.5), encoded by GPLKCEIE_00993 and GPLKCEIE_00992.
- L-Aspartate + Carbamoylphosphate => Phosphate + H+ + N-Carbamoyl-L-aspartate in the cytosol. Carbamoyl-phosphate:L-aspartate carbamoyltransferase (EC 2.1.3.2), encoded by GPLKCEIE_02576 or GPLKCEIE_02575.
- NAD + S-Dihydroorotate <=> NADH + H+ + Orotate in the cytosol. (S)-dihydroorotate:NAD+ oxidoreductase (EC 1.3.1.14, 1.3.3.2), encoded by GPLKCEIE_02740 or GPLKCEIE_02739.
- PRPP + Orotate => PPi + H+ + Orotidylic acid in the cytosol. Orotidine-5'-phosphate:diphosphate phospho-alpha-D-ribosyl-transferase (EC 2.4.2.10), encoded by GPLKCEIE_02728.
- H+ + Orotidylic acid => CO2 + UMP in the cytosol. orotidine-5'-phosphate carboxy-lyase (UMP-forming) (EC 4.1.1.23), encoded by GPLKCEIE_02741.
- H2O + H+ + Deoxycytidine => NH3 + Deoxyuridine in the cytosol. Deoxycytidine aminohydrolase (EC 3.5.4.14, 3.5.4.5), encoded by GPLKCEIE_00545.
- Phosphate + Deoxyuridine <=> Uracil + deoxyribose-1-phosphate in the cytosol. deoxyuridine:orthophosphate 2-deoxy-D-ribosyltransferase (EC 2.4.2.1, 2.4.2.23, 2.4.2.3), encoded by GPLKCEIE_00548.
- Uracil + PRPP => PPi + H+ + UMP in the cytosol. UMP:diphosphate phospho-alpha-D-ribosyltransferase (EC 2.4.2.9), encoded by GPLKCEIE_00350.
- Phosphate + Uridine <=> Uracil + Ribose 1-phosphate in the cytosol. Uridine:phosphate alpha-D-ribosyltransferase (EC 2.4.2.2, 2.4.2.3), encoded by GPLKCEIE_00543.
- H2O + H+ + Cytidine => NH3 + Uridine in the cytosol. Cytidine aminohydrolase (EC 3.5.4.5), encoded by GPLKCEIE_00545.
- Uridine + TTP => H+ + UMP + dTDP in the cytosol. dTTP:uridine 5'-phosphotransferase (EC 2.7.1.48), encoded by GPLKCEIE_02585.